Cardiolipin Biosynthesis CL(18:1(9Z)/22:5(4Z,7Z,10Z,13Z,16Z)/18:1(9Z)/22:5(4Z,7Z,10Z,13Z,16Z)) (SMP0094632, PW095653)

Organism: Rattus norvegicus
Category: Metabolic

Description:
Cardiolipin (CL) is an important component of the inner mitochondrial membrane where it constitutes about 20% of the total lipid composition. It is essential for the optimal function of numerous enzymes that are involved in mitochondrial energy metabolism (Wikipedia). Cardiolipin biosynthesis occurs mainly in the mitochondria, but there also exists an alternative synthesis route for CDP-diacylglycerol that takes place in the endoplasmic reticulum. This second route may supplement this pathway. All membrane-localized enzymes are coloured dark green in the image. First, dihydroxyacetone phosphate (or glycerone phosphate) from glycolysis is used by the cytosolic enzyme glycerol-3-phosphate dehydrogenase [NAD(+)] to synthesize sn-glycerol 3-phosphate. Second, the mitochondrial outer membrane enzyme glycerol-3-phosphate acyltransferase esterifies an acyl-group to the sn-1 position of sn-glycerol 3-phosphate to form 1-acyl-sn-glycerol 3-phosphate (lysophosphatidic acid or LPA). Third, the enzyme 1-acyl-sn-glycerol-3-phosphate acyltransferase converts LPA into phosphatidic acid (PA or 1,2-diacyl-sn-glycerol 3-phosphate) by esterifying an acyl-group to the sn-2 position of the glycerol backbone. PA is then transferred to the inner mitochondrial membrane to continue cardiolipin synthesis. Fourth, magnesium-dependent phosphatidate cytidylyltransferase catalyzes the conversion of PA into CDP-diacylglycerol. Fifth, CDP-diacylglycerol--glycerol-3-phosphate 3-phosphatidyltransferase synthesizes phosphatidylglycerophosphate (PGP). Sixth, phosphatidylglycerophosphatase and protein-tyrosine phosphatase dephosphorylates PGP to form phosphatidylglycerol (PG). Last, cardiolipin synthase catalyzes the synthesis of cardiolipin by transferring a phosphatidyl group from a second CDP-diacylglycerol to PG. It requires a divalent metal cation cofactor.

Reactions and transport:
1. NADH + Dihydroxyacetone phosphate + Hydrogen Ion => NAD + Glycerol 3-phosphate; catalyst: Glycerol-3-phosphate dehydrogenase [NAD(+)], cytoplasmic (Gpd1l)
2. Oleoyl-CoA + Glycerol 3-phosphate => Coenzyme A + LPA(18:1(9Z)/0:0); catalyst: Glycerol-3-phosphate acyltransferase 2, mitochondrial (Gpat2)
3. Osbondoyl-CoA + LPA(18:1(9Z)/0:0) => Coenzyme A + PA(18:1(9Z)/22:5(4Z,7Z,10Z,13Z,16Z)); catalyst: 1-acylglycerol-3-phosphate O-acyltransferase 1
4. Transport: PA(18:1(9Z)/22:5(4Z,7Z,10Z,13Z,16Z)) [Mitochondrial Outer Membrane] => PA(18:1(9Z)/22:5(4Z,7Z,10Z,13Z,16Z)) [Mitochondrial Inner Membrane]
5. Cytidine triphosphate + PA(18:1(9Z)/22:5(4Z,7Z,10Z,13Z,16Z)) => CDP-DG(18:1(9Z)/22:5(4Z,7Z,10Z,13Z,16Z)) + Pyrophosphate; catalyst: Phosphatidate cytidylyltransferase (Cds2); EC 2.7.7.41
6. CDP-DG(18:1(9Z)/22:5(4Z,7Z,10Z,13Z,16Z)) + Glycerol 3-phosphate => Cytidine monophosphate + PGP(18:1(9Z)/22:5(4Z,7Z,10Z,13Z,16Z)); catalyst: CDP-diacylglycerol--glycerol-3-phosphate 3-phosphatidyltransferase (Pgs1); EC 2.7.8.5
7. Water + PGP(18:1(9Z)/22:5(4Z,7Z,10Z,13Z,16Z)) => PG(18:1(9Z)/22:5(4Z,7Z,10Z,13Z,16Z)) + Phosphate; catalyst: Phosphatidylglycerophosphatase and protein-tyrosine phosphatase 1 (Ptpmt1)
8. PG(18:1(9Z)/22:5(4Z,7Z,10Z,13Z,16Z)) + CDP-DG(18:1(9Z)/22:5(4Z,7Z,10Z,13Z,16Z)) => Cytidine monophosphate + CL(18:1(9Z)/22:5(4Z,7Z,10Z,13Z,16Z)/18:1(9Z)/22:5(4Z,7Z,10Z,13Z,16Z)); catalyst: Cardiolipin synthase (CMP-forming) (Crls1)

Linked pathways:
Glycolysis via Dihydroxyacetone phosphate

Proteins:
Phosphatidate cytidylyltransferase (Cds2, G3V8W2); Phosphatidylglycerophosphatase and protein-tyrosine phosphatase 1 (Ptpmt1, G3V7B6); CDP-diacylglycerol--glycerol-3-phosphate 3-phosphatidyltransferase (Pgs1, D4A5W8); Cardiolipin synthase (CMP-forming) (Crls1, Q5U2V5); Glycerol-3-phosphate dehydrogenase [NAD(+)] (Gpd1l, D3ZAP9); Glycerol-3-phosphate acyltransferase 2, mitochondrial (Gpat2, D3ZI76); 1-acylglycerol-3-phosphate O-acyltransferase 1

Metabolites:
CDP-DG(18:1(9Z)/22:5(4Z,7Z,10Z,13Z,16Z)); CL(18:1(9Z)/22:5(4Z,7Z,10Z,13Z,16Z)/18:1(9Z)/22:5(4Z,7Z,10Z,13Z,16Z)); Coenzyme A; Cytidine monophosphate; Cytidine triphosphate; Dihydroxyacetone phosphate; Glycerol 3-phosphate; Hydrogen Ion; LPA(18:1(9Z)/0:0); NAD; NADH; Oleoyl-CoA; Osbondoyl-CoA; PA(18:1(9Z)/22:5(4Z,7Z,10Z,13Z,16Z)); PG(18:1(9Z)/22:5(4Z,7Z,10Z,13Z,16Z)); PGP(18:1(9Z)/22:5(4Z,7Z,10Z,13Z,16Z)); Phosphate; Pyrophosphate; Water